Cardiolipin Biosynthesis CL(18:0/22:5(7Z,10Z,13Z,16Z,19Z)/18:0/20:2(11Z,14Z)) (SMP0213512)

Organism: Homo sapiens
Category: Metabolite Pathway / Metabolic

Summary
Cardiolipin (CL) is an important component of the inner mitochondrial membrane where it constitutes about 20% of the total lipid composition. It is essential for the optimal function of numerous enzymes that are involved in mitochondrial energy metabolism (Wikipedia). Cardiolipin biosynthesis occurs mainly in the mitochondria, but there also exists an alternative synthesis route for CDP-diacylglycerol that takes place in the endoplasmic reticulum. This second route may supplement this pathway. All membrane-localized enzymes are coloured dark green in the image. First, dihydroxyacetone phosphate (or glycerone phosphate) from glycolysis is used by the cytosolic enzyme glycerol-3-phosphate dehydrogenase [NAD(+)] to synthesize sn-glycerol 3-phosphate. Second, the mitochondrial outer membrane enzyme glycerol-3-phosphate acyltransferase esterifies an acyl-group to the sn-1 position of sn-glycerol 3-phosphate to form 1-acyl-sn-glycerol 3-phosphate (lysophosphatidic acid or LPA). Third, the enzyme 1-acyl-sn-glycerol-3-phosphate acyltransferase converts LPA into phosphatidic acid (PA or 1,2-diacyl-sn-glycerol 3-phosphate) by esterifying an acyl-group to the sn-2 position of the glycerol backbone. PA is then transferred to the inner mitochondrial membrane to continue cardiolipin synthesis. Fourth, magnesium-dependent phosphatidate cytidylyltransferase catalyzes the conversion of PA into CDP-diacylglycerol. Fifth, CDP-diacylglycerol--glycerol-3-phosphate 3-phosphatidyltransferase synthesizes phosphatidylglycerophosphate (PGP). Sixth, phosphatidylglycerophosphatase and protein-tyrosine phosphatase dephosphorylates PGP to form phosphatidylglycerol (PG). Last, cardiolipin synthase catalyzes the synthesis of cardiolipin by transferring a phosphatidyl group from a second CDP-diacylglycerol to PG. It requires a divalent metal cation cofactor.

Reactions among these elements
1. Dihydroxyacetone phosphate + NADH => Glycerol 3-phosphate + NAD; catalyst: Glycerol-3-phosphate dehydrogenase [NAD(+)], cytoplasmic (GPD1)
2. LysoPA(18:0/0:0) + Clupanodonoyl-CoA => PA(18:0/22:5(7Z,10Z,13Z,16Z,19Z)) + Coenzyme A; catalyst: 1-Acyl-sn-glycerol-3-phosphate acyltransferase epsilon (AGPAT5)
3. Cytidine triphosphate + PA(18:0/22:5(7Z,10Z,13Z,16Z,19Z)) => Pyrophosphate + CDP-DG(18:0/22:5(7Z,10Z,13Z,16Z,19Z)); catalyst: Phosphatidate cytidylyltransferase 2 (CDS2)
4. CDP-DG(18:0/22:5(7Z,10Z,13Z,16Z,19Z)) + Glycerol 3-phosphate => PGP(18:0/22:5(7Z,10Z,13Z,16Z,19Z)) + Cytidine monophosphate; catalyst: CDP-diacylglycerol--glycerol-3-phosphate 3-phosphatidyltransferase, mitochondrial (PGS1)

Proteins
Glycerol-3-phosphate dehydrogenase [NAD(+)], cytoplasmic (GPD1, P21695); 1-Acyl-sn-glycerol-3-phosphate acyltransferase epsilon (AGPAT5, Q9NUQ2); Phosphatidate cytidylyltransferase 2 (CDS2, O95674); CDP-diacylglycerol--glycerol-3-phosphate 3-phosphatidyltransferase, mitochondrial (PGS1, Q32NB8); Phosphatidylglycerophosphatase and protein-tyrosine phosphatase 1 (PTPMT1, Q8WUK0); Cardiolipin synthase (CRLS1, Q9UJA2); Glycerol-3-phosphate acyltransferase

Genes in the diagram
GPAM

Metabolites
CDP-DG(18:0/22:5(7Z,10Z,13Z,16Z,19Z)); Clupanodonoyl-CoA; Coenzyme A; Cytidine monophosphate; Cytidine triphosphate; Dihydroxyacetone phosphate; Glycerol 3-phosphate; Heptadecanoyl-CoA; Hydrogen Ion; LysoPA(18:0/0:0); NAD; NADH; PA(18:0/22:5(7Z,10Z,13Z,16Z,19Z)); PG(16:0/16:0); PGP(18:0/22:5(7Z,10Z,13Z,16Z,19Z)); Phosphate; Pyrophosphate; Water

References
PMID 16678169, PMID 21173190, PMID 22409430, PMID 16460752, PMID 24549054, PMID 7772607, PMID 14702039, PMID 17974005